Gut microbiome atlas model msp_0446c: Inositol phosphate metabolism
Organism: Oribacterium sinus (metagenomic species pangenome msp_0446c)
6 reactions.
The model file names no subsystems; reactions are grouped by the subsystem or pathway that their identifiers have in BiGG, VMH, KEGG or MetaCyc, so a group may be only a fragment of its pathway.

1. myo-Inositol 1-phosphate phosphahydrolase, EC 3.1.3.25
   H2O + Inositol 1-phosphate -> Phosphate + H+ + L-Inositol  (cytosol)

2. myo-Inositol 4-phosphate phosphahydrolase, EC 3.1.3.25
   H2O + Inositol 4-phosphate -> Phosphate + H+ + L-Inositol  (cytosol)

3. 2,4,6/3,5-Pentahydroxycyclohexanone hydro-lyase, EC 4.2.1.44
   2-Inosose -> H2O + DKDI  (cytosol)

4. rxn12147, EC 3.7.1.-, 3.7.1.22
   H2O + DKDI -> H+ + 5-Deoxy glucuronic acid  (cytosol)

5. rxn12146, EC 5.3.1.-
   5-Deoxy glucuronic acid <-> DKH  (cytosol)

6. ATP:5-dehydro-2-deoxy-D-gluconate 6-phosphotransferase, EC 2.7.1.92
   ATP + 5-Dehydro-2-deoxy-D-gluconate -> ADP + DKHP  (cytosol)